Sulfur cycle - Sceloporus undulatus (fence lizard)
KEGG pathway sund01320
Organism: Sceloporus undulatus (fence lizard) (Eukaryotes > Animals > Reptiles > Squamata)
Projected from a reference pathway through KEGG orthologs, so not all of it need apply to this organism.
Class: Pathway map

Sulfur is one of the six most common chemical elements CHNOPS that constitute living organisms. This map shows a biogeochemical cycle of sulfur compounds and how different microorganisms are responsible for chemical transformations under different environments including atmospheric, hydrospheric and lithospheric environments. Details of chemical reactions and responsible enzymes are shown in map00920 for Sulfur metabolism. Here chemical transformations are represented by KEGG modules, including sulfur reduction from elemental sulfur to hydrogen sulfide by sulfur-reducing bacteria and archaea, sulfide oxidation from hydrogen sulfide to elemental sulfur by sulfur-oxidizing phototrophs, sulfur oxidataion from thiosulfate to sulfate by sulfur-oxidizing chemotrophs, dissimilatory sulfate reduction by sulfate-reducing bacteria and archaea, and assimilatory sulfate reduction by both prokaryotes and eukaryotes excluding animals.

Reactions:
* Sulfate => Adenylyl sulfate. ATP + Sulfate <=> Diphosphate + Adenylyl sulfate (R00529, EC 2.7.7.4). Catalysed by 3'-phosphoadenosine 5'-phosphosulfate synthase: PAPSS2 (121925273), PAPSS1 (121931512).
* Adenylyl sulfate => 3'-Phosphoadenylyl sulfate. ATP + Adenylyl sulfate <=> ADP + 3'-Phosphoadenylyl sulfate (R00509, EC 2.7.1.25). Catalysed by 3'-phosphoadenosine 5'-phosphosulfate synthase: PAPSS2, PAPSS1.
